Nucleotide metabolism - Phocoenobacter skyensis
KEGG pathway psky01232
Organism: Phocoenobacter skyensis (Prokaryotes > Bacteria > other Gammaproteobacteria > Phocoenobacter)
Derived from the reference map by orthology, which does not show that the pathway is active here.
Class: Pathway map

Deoxyribonucleotide biosynthesis, ADP/GDP/CDP/UDP => dATP/dGTP/dCTP/dUTP (module M00053, complete in this genome):
Step 1: ADP => dADP. dADP + Thioredoxin disulfide + H2O <=> Thioredoxin + ADP (R02017, EC 1.17.4.1). Catalysed by ribonucleoside-diphosphate reductase alpha chain: A6B44_01655, A6B44_07505; ribonucleoside-diphosphate reductase beta chain: A6B44_01700, A6B44_07510.
Step 2: dADP <=> dATP. ATP + dADP <=> ADP + dATP (R01137, EC 2.7.4.6). Catalysed by nucleoside-diphosphate kinase: A6B44_03285.
Step 3: New starting compound: GDP => dGDP. dGDP + Thioredoxin disulfide + H2O <=> GDP + Thioredoxin (R02019, EC 1.17.4.1). Catalysed by ribonucleoside-diphosphate reductase alpha chain: A6B44_01655, A6B44_07505; ribonucleoside-diphosphate reductase beta chain: A6B44_01700, A6B44_07510.
Step 4: dGDP <=> dGTP. ATP + dGDP <=> ADP + dGTP (R01857, EC 2.7.4.6). Catalysed by nucleoside-diphosphate kinase: A6B44_03285.
Step 5: New starting compound: CDP => dCDP. dCDP + Thioredoxin disulfide + H2O <=> Thioredoxin + CDP (R02024, EC 1.17.4.1). Catalysed by ribonucleoside-diphosphate reductase alpha chain: A6B44_01655, A6B44_07505; ribonucleoside-diphosphate reductase beta chain: A6B44_01700, A6B44_07510.
Step 6: dCDP <=> dCTP. ATP + dCDP <=> ADP + dCTP (R02326, EC 2.7.4.6). Catalysed by nucleoside-diphosphate kinase: A6B44_03285.
Step 7: New starting compound: UDP <=> dUDP. dUDP + Thioredoxin disulfide + H2O <=> Thioredoxin + UDP (R02018, EC 1.17.4.1). Catalysed by ribonucleoside-diphosphate reductase alpha chain: A6B44_01655, A6B44_07505; ribonucleoside-diphosphate reductase beta chain: A6B44_01700, A6B44_07510.
Step 8: dUDP <=> dUTP. ATP + dUDP <=> ADP + dUTP (R02331, EC 2.7.4.6). Catalysed by nucleoside-diphosphate kinase: A6B44_03285.

Pyrimidine deoxyribonucleotide biosynthesis, UDP => dTTP (module M00938, complete in this genome):
Step 1: UDP <=> dUDP. Reaction R02018 (A6B44_01655, A6B44_07505, A6B44_01700, A6B44_07510), as in step 7 of module M00053.
Step 2: dUDP <=> dUTP. Reaction R02331 (A6B44_03285), as in step 8 of module M00053.
Step 3: dUTP => dUMP. dUTP + H2O <=> dUMP + Diphosphate (R02100, EC 3.6.1.23). Catalysed by dUTP diphosphatase: A6B44_09755.
Step 4: dUMP => dTMP. dUMP + 5,10-Methylenetetrahydrofolate <=> Dihydrofolate + dTMP (R02101, EC 2.1.1.45). Catalysed by thymidylate synthase: A6B44_08565.
Step 5: dTMP => dTDP. ATP + dTMP <=> ADP + dTDP (R02094, EC 2.7.4.9). Catalysed by dTMP kinase: A6B44_08355.
Step 6: dTDP <=> dTTP. ATP + dTDP <=> ADP + dTTP (R02093, EC 2.7.4.6). Catalysed by nucleoside-diphosphate kinase: A6B44_03285.

Guanine ribonucleotide biosynthesis, IMP => GDP,GTP (module M00050, complete in this genome):
Step 1: IMP => Xanthosine 5'-phosphate. IMP + NAD+ + H2O <=> Xanthosine 5'-phosphate + NADH + H+ (R01130, EC 1.1.1.205). Catalysed by IMP dehydrogenase: A6B44_06105.
Step 2: Xanthosine 5'-phosphate => GMP. ATP + Xanthosine 5'-phosphate + Ammonia <=> AMP + Diphosphate + GMP (R01230, EC 6.3.5.2). Catalysed by GMP synthase (glutamine-hydrolysing): A6B44_06090. Alternatively: ATP + Xanthosine 5'-phosphate + L-Glutamine + H2O <=> AMP + Diphosphate + GMP + L-Glutamate (R01231, EC 6.3.5.2). Catalysed by GMP synthase (glutamine-hydrolysing): A6B44_06090.
Step 3: GMP <=> GDP. ATP + GMP <=> ADP + GDP (R00332, EC 2.7.4.8). Catalysed by guanylate kinase: A6B44_01510.
Step 4: GDP <=> GTP. ATP + GDP <=> ADP + GTP (R00330, EC 2.7.4.6). Catalysed by nucleoside-diphosphate kinase: A6B44_03285.

Pyrimidine ribonucleotide biosynthesis, UMP => UDP/UTP,CDP/CTP (module M00052, complete in this genome):
Step 1: UMP <=> UDP. ATP + UMP <=> ADP + UDP (R00158, EC 2.7.4.22). Catalysed by uridylate kinase: A6B44_06175.
Step 2: UDP <=> UTP. ATP + UDP <=> ADP + UTP (R00156, EC 2.7.4.6). Catalysed by nucleoside-diphosphate kinase: A6B44_03285.
Step 3: UTP => CTP. ATP + UTP + Ammonia <=> ADP + Orthophosphate + CTP (R00571, EC 6.3.4.2). Catalysed by CTP synthase: A6B44_02700. Alternatively: ATP + UTP + L-Glutamine + H2O <=> ADP + Orthophosphate + CTP + L-Glutamate (R00573, EC 6.3.4.2). Catalysed by CTP synthase: A6B44_02700.
Step 4: CTP <=> CDP. ATP + CDP <=> ADP + CTP (R00570, EC 2.7.4.6). Catalysed by nucleoside-diphosphate kinase: A6B44_03285.

Adenine ribonucleotide biosynthesis, IMP => ADP,ATP (module M00049, complete in this genome):
Step 1: IMP => N6-(1,2-Dicarboxyethyl)-AMP. GTP + IMP + L-Aspartate <=> GDP + Orthophosphate + N6-(1,2-Dicarboxyethyl)-AMP (R01135, EC 6.3.4.4). Catalysed by adenylosuccinate synthase: A6B44_00870.
Step 2: N6-(1,2-Dicarboxyethyl)-AMP => AMP. N6-(1,2-Dicarboxyethyl)-AMP <=> Fumarate + AMP (R01083, EC 4.3.2.2). Catalysed by adenylosuccinate lyase: A6B44_02815.
Step 3: AMP <=> ADP. ATP + AMP <=> 2 ADP (R00127, EC 2.7.4.3). Catalysed by adenylate kinase: A6B44_06690.
Step 4: ADP <=> ATP. ATP + NDP <=> ADP + Nucleoside triphosphate (R00331, EC 2.7.4.6). Catalysed by nucleoside-diphosphate kinase: A6B44_03285.

Adenine ribonucleotide degradation, AMP => Urate (module M00958, partly present):
Step 1: AMP => IMP. Reaction R00181. No gene is listed for this step.
Step 2: IMP => Inosine. IMP + H2O <=> Inosine + Orthophosphate (R01126, EC 3.1.3.5). Catalysed by 5'/3'-nucleotidase: A6B44_08490; 5'-nucleotidase / UDP-sugar diphosphatase: ushA (A6B44_07800).
Step 3: From the substrate of step 1: AMP => Adenosine. AMP + H2O <=> Adenosine + Orthophosphate (R00183, EC 3.1.3.5). Catalysed by 5'/3'-nucleotidase: A6B44_08490; 5'-nucleotidase / UDP-sugar diphosphatase: ushA.
Step 4: Adenosine => Inosine. Adenosine + H2O <=> Inosine + Ammonia (R01560, EC 3.5.4.4). Catalysed by purine-nucleoside/S-methyl-5'-thioadenosine phosphorylase / adenosine deaminase: A6B44_06340.
Step 5: Inosine <=> Hypoxanthine. Inosine + Orthophosphate <=> Hypoxanthine + alpha-D-Ribose 1-phosphate (R01863, EC 2.4.2.1). Catalysed by purine-nucleoside phosphorylase: A6B44_07065; purine-nucleoside/S-methyl-5'-thioadenosine phosphorylase / adenosine deaminase: A6B44_06340.
Step 6: Hypoxanthine => Xanthine. Reaction R01768 or R01769. No gene is listed for this step.
Step 7: Xanthine => Urate. Reaction R02103 or R02107. No gene is listed for this step.

Guanine ribonucleotide degradation, GMP => Urate (module M00959, partly present):
Step 1: GMP => Guanosine. GMP + H2O <=> Guanosine + Orthophosphate (R01227, EC 3.1.3.5). Catalysed by 5'/3'-nucleotidase: A6B44_08490; 5'-nucleotidase / UDP-sugar diphosphatase: ushA.
Step 2: Guanosine <=> Guanine. Guanosine + Orthophosphate <=> Guanine + alpha-D-Ribose 1-phosphate (R02147, EC 2.4.2.1). Catalysed by purine-nucleoside phosphorylase: A6B44_07065; purine-nucleoside/S-methyl-5'-thioadenosine phosphorylase / adenosine deaminase: A6B44_06340.
Step 3: Guanine => Xanthine. Reaction R01676. No gene is listed for this step.
Step 4: Xanthine => Urate. Reaction R02103 or R02107. No gene is listed for this step.

Further reactions:
Adenine <=> AMP. AMP + Diphosphate <=> Adenine + 5-Phospho-alpha-D-ribose 1-diphosphate (R00190, EC 2.4.2.7). Catalysed by adenine phosphoribosyltransferase: A6B44_06000.
Hypoxanthine => IMP. IMP + Diphosphate <=> Hypoxanthine + 5-Phospho-alpha-D-ribose 1-diphosphate (R01132, EC 2.4.2.8). Catalysed by hypoxanthine phosphoribosyltransferase: A6B44_03165.
GMP => IMP. IMP + Ammonia + NADP+ <=> GMP + NADPH + H+ (R01134, EC 1.7.1.7). Catalysed by GMP reductase: A6B44_06555.
dGTP => Deoxyguanosine. dGTP + H2O <=> Deoxyguanosine + Triphosphate (R01856, EC 3.1.5.1). Catalysed by dGTPase: A6B44_09255.
dGMP => Deoxyguanosine. dGMP + H2O <=> Deoxyguanosine + Orthophosphate (R01968, EC 3.1.3.5). Catalysed by 5'/3'-nucleotidase: A6B44_08490; 5'-nucleotidase / UDP-sugar diphosphatase: ushA.
Deoxyguanosine <=> Guanine. Deoxyguanosine + Orthophosphate <=> Guanine + 2-Deoxy-D-ribose 1-phosphate (R01969, EC 2.4.2.1). Catalysed by purine-nucleoside phosphorylase: A6B44_07065.
Guanine => GMP. GMP + Diphosphate <=> Guanine + 5-Phospho-alpha-D-ribose 1-diphosphate (R01229, EC 2.4.2.22, 2.4.2.8). Catalysed by hypoxanthine phosphoribosyltransferase: A6B44_03165; xanthine phosphoribosyltransferase: A6B44_01515.
dGMP <=> dGDP. ATP + dGMP <=> ADP + dGDP (R02090, EC 2.7.4.8). Catalysed by guanylate kinase: A6B44_01510.
Uracil => UMP. UMP + Diphosphate <=> Uracil + 5-Phospho-alpha-D-ribose 1-diphosphate (R00966, EC 2.4.2.9). Catalysed by uracil phosphoribosyltransferase: A6B44_06225.
UMP => Uridine. UMP + H2O <=> Uridine + Orthophosphate (R00963, EC 3.1.3.5, 3.1.3.-). Catalysed by 5'/3'-nucleotidase: A6B44_08490; pyrimidine 5'-nucleotidase: A6B44_06260; 5'-nucleotidase / UDP-sugar diphosphatase: ushA.
Uridine => UMP. ATP + Uridine <=> ADP + UMP (R00964, EC 2.7.1.48). Catalysed by uridine kinase: A6B44_01280.
Uridine => UMP. GTP + Uridine <=> GDP + UMP (R00968, EC 2.7.1.48). Catalysed by uridine kinase: A6B44_01280.
Uridine <=> Uracil. Uridine + Orthophosphate <=> Uracil + alpha-D-Ribose 1-phosphate (R01876, EC 2.4.2.3). Catalysed by uridine phosphorylase: A6B44_09845.
CMP => Cytidine. CMP + H2O <=> Cytidine + Orthophosphate (R00511, EC 3.1.3.5, 3.1.3.-). Catalysed by 5'/3'-nucleotidase: A6B44_08490; pyrimidine 5'-nucleotidase: A6B44_06260; 5'-nucleotidase / UDP-sugar diphosphatase: ushA.
Cytidine => CMP. ATP + Cytidine <=> ADP + CMP (R00513, EC 2.7.1.48). Catalysed by uridine kinase: A6B44_01280.
CMP <=> CDP. ATP + CMP <=> ADP + CDP (R00512, EC 2.7.4.25). Catalysed by CMP/dCMP kinase: A6B44_05880.
Cytidine => CMP. GTP + Cytidine <=> GDP + CMP (R00517, EC 2.7.1.48). Catalysed by uridine kinase: A6B44_01280.
Cytidine => Uridine. Cytidine + H2O <=> Uridine + Ammonia (R01878, EC 3.5.4.5). Catalysed by cytidine deaminase: A6B44_01165.
dCMP => dUMP. dCMP + H2O <=> dUMP + Ammonia (R01663, EC 3.5.4.12). Catalysed by dCMP deaminase: A6B44_07770.
dUMP => dUDP. ATP + dUMP <=> ADP + dUDP (R02098, EC 2.7.4.9). Catalysed by dTMP kinase: A6B44_08355.
dUMP => Deoxyuridine. dUMP + H2O <=> Deoxyuridine + Orthophosphate (R02102, EC 3.1.3.5, 3.1.3.-). Catalysed by 5'/3'-nucleotidase: A6B44_08490; pyrimidine 5'-nucleotidase: A6B44_06260; 5'-nucleotidase / UDP-sugar diphosphatase: ushA.
Deoxyuridine => dUMP. ATP + Deoxyuridine <=> ADP + dUMP (R02099, EC 2.7.1.21). Catalysed by thymidine kinase: A6B44_04690.
dCMP => Deoxycytidine. dCMP + H2O <=> Deoxycytidine + Orthophosphate (R01664, EC 3.1.3.5, 3.1.3.-). Catalysed by 5'/3'-nucleotidase: A6B44_08490; pyrimidine 5'-nucleotidase: A6B44_06260; 5'-nucleotidase / UDP-sugar diphosphatase: ushA.
dCMP <=> dCDP. ATP + dCMP <=> ADP + dCDP (R01665, EC 2.7.4.25). Catalysed by CMP/dCMP kinase: A6B44_05880.
Deoxycytidine => Deoxyuridine. Deoxycytidine + H2O <=> Deoxyuridine + Ammonia (R02485, EC 3.5.4.5). Catalysed by cytidine deaminase: A6B44_01165.
dTMP => Thymidine. dTMP + H2O <=> Thymidine + Orthophosphate (R01569, EC 3.1.3.5, 3.1.3.-). Catalysed by 5'/3'-nucleotidase: A6B44_08490; pyrimidine 5'-nucleotidase: A6B44_06260; 5'-nucleotidase / UDP-sugar diphosphatase: ushA.
Thymidine => dTMP. ATP + Thymidine <=> ADP + dTMP (R01567, EC 2.7.1.21). Catalysed by thymidine kinase: A6B44_04690.
dTTP => dTMP. dTTP + H2O <=> dTMP + Diphosphate (R11323, EC 3.6.1.9). Catalysed by nucleoside triphosphate diphosphatase: A6B44_04490.
Adenosine <=> Adenine. Adenosine + Orthophosphate <=> Adenine + alpha-D-Ribose 1-phosphate (R01561, EC 2.4.2.1). Catalysed by purine-nucleoside phosphorylase: A6B44_07065; purine-nucleoside/S-methyl-5'-thioadenosine phosphorylase / adenosine deaminase: A6B44_06340.
Xanthine => Xanthosine 5'-phosphate. Xanthosine 5'-phosphate + Diphosphate <=> Xanthine + 5-Phospho-alpha-D-ribose 1-diphosphate (R02142, EC 2.4.2.22, 2.4.2.8). Catalysed by hypoxanthine phosphoribosyltransferase: A6B44_03165; xanthine phosphoribosyltransferase: A6B44_01515.
Xanthosine 5'-phosphate => Xanthosine. Xanthosine 5'-phosphate + H2O <=> Xanthosine + Orthophosphate (R02719, EC 3.1.3.5). Catalysed by 5'/3'-nucleotidase: A6B44_08490; 5'-nucleotidase / UDP-sugar diphosphatase: ushA.
Xanthosine <=> Xanthine. Xanthosine + Orthophosphate <=> Xanthine + alpha-D-Ribose 1-phosphate (R02297, EC 2.4.2.1). Catalysed by purine-nucleoside phosphorylase: A6B44_07065.
ATP => AMP. ATP + H2O <=> AMP + Diphosphate (R00087, EC 3.6.1.9). Catalysed by nucleoside triphosphate diphosphatase: A6B44_04490.
ATP => dATP. ATP + Formate <=> dATP + CO2 + H2O (R11634, EC 1.1.98.6). Catalysed by ribonucleoside-triphosphate reductase (formate): A6B44_00230.
GTP => GMP. GTP + H2O <=> GMP + Diphosphate (R00426, EC 3.6.1.9). Catalysed by nucleoside triphosphate diphosphatase: A6B44_04490.
GTP => dGTP. GTP + Formate <=> dGTP + CO2 + H2O (R11633, EC 1.1.98.6). Catalysed by ribonucleoside-triphosphate reductase (formate): A6B44_00230.
UTP => UMP. UTP + H2O <=> UMP + Diphosphate (R00662, EC 3.6.1.9). Catalysed by nucleoside triphosphate diphosphatase: A6B44_04490.
UTP => dUTP. UTP + Formate <=> dUTP + CO2 + H2O (R11635, EC 1.1.98.6). Catalysed by ribonucleoside-triphosphate reductase (formate): A6B44_00230.
CTP => CMP. CTP + H2O <=> CMP + Diphosphate (R00515, EC 3.6.1.9). Catalysed by nucleoside triphosphate diphosphatase: A6B44_04490.
CTP => dCTP. CTP + Formate <=> dCTP + CO2 + H2O (R11636, EC 1.1.98.6). Catalysed by ribonucleoside-triphosphate reductase (formate): A6B44_00230.
XTP => Xanthosine 5'-phosphate. XTP + H2O <=> Xanthosine 5'-phosphate + Diphosphate (R02720, EC 3.6.1.66). Catalysed by XTP/dITP diphosphohydrolase: A6B44_04635.
dIDP <=> dITP. ATP + dIDP <=> ADP + dITP (R03530, EC 2.7.4.6). Catalysed by nucleoside-diphosphate kinase: A6B44_03285.
dITP => 2'-Deoxyinosine 5'-phosphate. dITP + H2O <=> 2'-Deoxyinosine 5'-phosphate + Diphosphate (R03531, EC 3.6.1.66). Catalysed by XTP/dITP diphosphohydrolase: A6B44_04635.
2'-Deoxyinosine 5'-phosphate => Deoxyinosine. 2'-Deoxyinosine 5'-phosphate + H2O <=> Deoxyinosine + Orthophosphate (R12958, EC 3.1.3.5). Catalysed by 5'/3'-nucleotidase: A6B44_08490; 5'-nucleotidase / UDP-sugar diphosphatase: ushA.
Deoxyinosine <=> Hypoxanthine. Deoxyinosine + Orthophosphate <=> Hypoxanthine + 2-Deoxy-D-ribose 1-phosphate (R02748, EC 2.4.2.1). Catalysed by purine-nucleoside phosphorylase: A6B44_07065.
IDP <=> ITP. ATP + IDP <=> ADP + ITP (R00722, EC 2.7.4.6). Catalysed by nucleoside-diphosphate kinase: A6B44_03285.
dAMP <=> dADP. ATP + dAMP <=> ADP + dADP (R01547, EC 2.7.4.3). Catalysed by adenylate kinase: A6B44_06690.
dAMP => Deoxyadenosine. dAMP + H2O <=> Deoxyadenosine + Orthophosphate (R02088, EC 3.1.3.5). Catalysed by 5'/3'-nucleotidase: A6B44_08490; 5'-nucleotidase / UDP-sugar diphosphatase: ushA.
Deoxyadenosine <=> Adenine. Deoxyadenosine + Orthophosphate <=> Adenine + 2-Deoxy-D-ribose 1-phosphate (R02557, EC 2.4.2.1). Catalysed by purine-nucleoside phosphorylase: A6B44_07065.

Modules complete in this genome:
Adenine ribonucleotide biosynthesis, IMP => ADP,ATP (M00049)
Guanine ribonucleotide biosynthesis, IMP => GDP,GTP (M00050)
Pyrimidine ribonucleotide biosynthesis, UMP => UDP/UTP,CDP/CTP (M00052)
Deoxyribonucleotide biosynthesis, ADP/GDP/CDP/UDP => dATP/dGTP/dCTP/dUTP (M00053)
Pyrimidine deoxyribonucleotide biosynthesis, UDP => dTTP (M00938)
